filtered-Reactions.tbl (DriesClose/Validation-PaRMMoSaHN): chitin degradation to ethanol
Organism: an organism or community that the file does not name
5 reactions and 4 genes.

- NAD + L-Malate => CO2 + Pyruvate + NADH in the cytosol. (S)-malate:NAD+ oxidoreductase (decarboxylating) (EC 1.1.1.38), encoded by EGBHEG_11270 or EGBHEG_11775.
- H+ + Oxaloacetate => CO2 + Pyruvate in the cytosol. oxaloacetate carboxy-lyase (pyruvate-forming) (EC 1.1.1.38), encoded by EGBHEG_05000 or EGBHEG_06090 or EGBHEG_11270 or EGBHEG_11775.
- ATP + CoA + Acetate => PPi + H+ + AMP + Acetyl-CoA in the cytosol. Acetate:CoA ligase (AMP-forming) (EC 6.2.1.1), no gene assigned.
- ATP + Acetate => PPi + Acetyl adenylate in the cytosol. ATP:acetate adenylyltransferase (EC 6.2.1.1), no gene assigned.
- CoA + Acetyl adenylate => H+ + AMP + Acetyl-CoA in the cytosol. acetyl adenylate:CoA acetyltransferase (EC 6.2.1.1), no gene assigned.